Ubiquinone and other terpenoid-quinone biosynthesis in Acidimicrobium ferrooxidans (strain DSM 10331 / JCM 15462 / NBRC 103882 / ICP)
Subsystem of Path2Models BMID000000141888, a genome-scale metabolic model of Acidimicrobium ferrooxidans (strain DSM 10331 / JCM 15462 / NBRC 103882 / ICP). It holds 13 reactions and 10 genes.
The model assigns no subsystems; reactions are grouped by the KEGG pathway of their KEGG reaction, so a group may be only a fragment of its pathway. Arrows are two-way because the pipeline did not curate directions.

reaction | equation | compartment | EC | gene rule | PMID
MNXR32993_i: 4-(2-carboxyphenyl)-4-oxobutanoyl-CoA dehydratase (cyclizing) | H2O + 1,4-dihydroxy-2-naphthoyl-CoA(4-) <=> H(+) + 4-(2'-carboxyphenyl)-4-oxobutyryl-CoA | intracellular | 4.1.3.36 | Afer_0255 or MetaCyc_GHMR_263_MONOMER | -
MNXR33936_i: O-Succinylbenzoate:CoA ligase (AMP-forming) | diphosphate(3-) + AMP + 4-(2'-carboxyphenyl)-4-oxobutyryl-CoA <=> CoA + 2-succinatobenzoate + ATP | intracellular | 6.2.1.26 | Afer_1628 | -
MNXR4945_i: (1R,6R)-6-hydroxy-2-succinylcyclohexa-2,4-diene-1-carboxylate hydrolyase (2-succinylbenzoate-forming) | 2-succinatobenzoate + H2O <=> (1R,6R)-2-(3-carboxylatopropanoyl)-6-hydroxycyclohexa-2,4-diene-1-carboxylate | intracellular | 4.2.1.113 | Afer_0655 | -
MNXR57288_i: 2-succinyl-6-hydroxy-2,4-cyclohexadiene-1-carboxylate synthase | (1R,6R)-2-(3-carboxylatopropanoyl)-6-hydroxycyclohexa-2,4-diene-1-carboxylate + pyruvate <=> 2-succinyl-5-enolpyruvyl-6-hydroxy-3-cyclohexene-1-carboxylate | intracellular | 4.2.99.20 | Afer_1626 | -
MNXR57284_i: 2-succinyl-5-enolpyruvyl-6-hydroxy-3-cyclohexene-1-carboxylate synthase | H(+) + 2-oxoglutarate + isochorismate(2-) <=> CO(2) + 2-succinyl-5-enolpyruvyl-6-hydroxy-3-cyclohexene-1-carboxylate | intracellular | 2.2.1.9 | Afer_1625 | -
MNXR59899_i: all-trans-polyprenyl diphosphate:1,4-dihydroxy-2-naphthoate polyprenyltransferase | 1,4-dihydroxy-2-naphthoate + all-trans-Octaprenyl diphosphate <=> diphosphate(3-) + CO(2) + 2-Demethylmenaquinone | intracellular | 2.5.1.74 | Afer_1627 | -
MNXR59755_i: S-adenosyl-L-methione:demethylmenaquinone methyltransferase | H(+) + S-adenosyl-L-homocysteine + Menaquinone <=> S-adenosyl-L-methionine + 2-Demethylmenaquinone | intracellular | 2.1.1.163 | Afer_0842 | -
MNXR60302_i: R06859 | H(+) + Phylloquinone + S-adenosyl-L-homocysteine <=> S-adenosyl-L-methionine + demethylphylloquinone | intracellular | 2.1.1.163 | Afer_0842 | -
MNXR60301_i: R06858 | 1,4-dihydroxy-2-naphthoate + Phytyl diphosphate <=> diphosphate(3-) + CO(2) + demethylphylloquinone | intracellular | 2.5.1.- | Afer_1627 | -
MNXR55621_i: all-trans-octaprenyl-diphosphate:4-hydroxybenzoate 3-octaprenyltransferase | 4-hydroxybenzoate + all-trans-Octaprenyl diphosphate <=> diphosphate(3-) + 4-hydroxy-3-octaprenylbenzoate | intracellular | 2.5.1.-, 2.5.1.39 | MetaCyc_GHMR_1779_MONOMER | -
MNXR60917_i: R08774 | S-adenosyl-L-homocysteine + 2-Polyprenyl-3-methyl-6-methoxy-1,4-benzoquinone <=> S-adenosyl-L-methionine + 2-Polyprenyl-6-methoxy-1,4-benzoquinone | intracellular | 2.1.1.201 | Afer_0842 | -
MNXR56039_i: methyltransferase | H(+) + S-adenosyl-L-homocysteine + 2-Octaprenyl-3-methyl-6-methoxy-1,4-benzoquinone <=> S-adenosyl-L-methionine + 6-methoxy-2-octaprenyl-1,4-benzoquinone | intracellular | 2.1.1.163, 2.1.1.201 | Afer_0842 | -
MNXR32524_i: L-tyrosine:2-oxoglutarate aminotransferase | 2-oxoglutarate + L-tyrosine zwitterion <=> 3-(4-hydroxyphenyl)pyruvate + L-glutamate | intracellular | 2.6.1.1, 2.6.1.5, 2.6.1.57, 2.6.1.9 | Afer_1110 | -